iFX1172 (FengxuSysbio/eciFX1172): Glycine and Serine Metabolism
Organism: an organism or community that the file does not name
3 reactions and 2 genes.
The model file names no subsystems; reactions are grouped by the subsystem or pathway that their identifiers have in BiGG, VMH, KEGG or MetaCyc, so a group may be only a fragment of its pathway.

1. glycerate kinase, EC 2.7.1.165
   ATP + (R)-Glycerate → D-Glycerate 2-phosphate + ADP + H+  (cytoplasm)
   Genes: GA0070618_3790
   Note: Added via addRxnsGenesMets()

2. L-Homoserine:NAD+ oxidoreductase, EC 1.1.1.3
   L-Homoserine + NAD+ → L-Aspartate 4-semialdehyde + H+ + NADH  (cytoplasm)
   Genes: GA0070618_3210
   Note: Included by getModelFromHomology

3. phosphoserine phosphatase (L-serine), EC 3.1.3.3
   H2O + O-Phospho-L-serine → Phosphate + L-Serine  (cytoplasm)